One subsystem of ModelinRefCondition_hpyr (SystemsBioinformatics/cbmpy), a genome-scale metabolic model of an organism or community that the file does not name: 23 reactions.
The model file names no subsystems; reactions are grouped by the subsystem or pathway that their identifiers have in BiGG, VMH, KEGG or MetaCyc, so a group may be only a fragment of its pathway.

1. Na+/glutamate symport (periplasm)
   L-Glutamate [periplasm] + Sodium [periplasm] => L-Glutamate [cytosol] + Sodium [cytosol]

2. hydrogen transport
   H2 [periplasm] <=> H2 [cytosol]

3. manganese (Mn+2) transport in via proton symport (periplasm)
   H+ [periplasm] + Mn2+ [periplasm] => H+ [cytosol] + Mn2+ [cytosol]

4. Bicarbonate transport via ABC system (periplasm)
   ATP [cytosol] + H2O [cytosol] + Bicarbonate [periplasm] => ADP [cytosol] + H+ [cytosol] + Bicarbonate [cytosol] + Phosphate [cytosol]

5. Bicarbonate transport (Na/HCO3 cotransport periplasme)
   Sodium [periplasm] + Bicarbonate [periplasm] => Bicarbonate [cytosol] + Sodium [cytosol]

6. L-histidine transport via ABC system (periplasm), EC 3.6.3.21
   ATP [cytosol] + H2O [cytosol] + L-Histidine [periplasm] => ADP [cytosol] + H+ [cytosol] + Phosphate [cytosol] + L-Histidine [cytosol]

7. putrescine transport in via proton symport
   H+ [periplasm] + Putrescine [periplasm] => H+ [cytosol] + Putrescine [cytosol]

8. L-proline transport via ABC system (periplasm)
   ATP [cytosol] + H2O [cytosol] + L-Proline [periplasm] => ADP [cytosol] + H+ [cytosol] + Phosphate [cytosol] + L-Proline [cytosol]

9. acetate reversible transport via proton symport (periplasm)
   H+ [periplasm] + Acetate [periplasm] <=> H+ [cytosol] + Acetate [cytosol]

10. L-alanine transport via ABC system (periplasm)
   ATP [cytosol] + H2O [cytosol] + L-Alanine [periplasm] => ADP [cytosol] + H+ [cytosol] + Phosphate [cytosol] + L-Alanine [cytosol]

11. D-glucose transport in via proton symport (periplasm)
   H+ [periplasm] + D-Glucose [periplasm] <=> D-Glucose [cytosol] + H+ [cytosol]

12. putrescine transport via ABC system (periplasm), EC 3.6.3.31
   ATP [cytosol] + H2O [cytosol] + Putrescine [periplasm] => ADP [cytosol] + H+ [cytosol] + Phosphate [cytosol] + Putrescine [cytosol]

13. L-leucine transport via ABC system (periplasm)
   ATP [cytosol] + H2O [cytosol] + L-Leucine [periplasm] => ADP [cytosol] + H+ [cytosol] + Phosphate [cytosol] + L-Leucine [cytosol]

14. CO2 transport via diffusion ( cytosol to periplasm )
   CO2 [cytosol] => CO2 [periplasm]

15. L-arginine transport via ABC system (periplasm), EC 3.6.3.21
   ATP [cytosol] + H2O [cytosol] + L-Arginine [periplasm] => ADP [cytosol] + H+ [cytosol] + Phosphate [cytosol] + L-Arginine [cytosol]

16. co transport via diffusion (periplasm to cytosol)
   Carbon monoxide [periplasm] <=> Carbon monoxide [cytosol]

17. L-lysine transport via ABC system (periplasm), EC 3.6.3.21
   ATP [cytosol] + H2O [cytosol] + L-Lysine [periplasm] => ADP [cytosol] + H+ [cytosol] + Phosphate [cytosol] + L-Lysine [cytosol]

18. calcium transport via ABC system (periplasm), EC 3.6.3, 3.6.3.8
   ATP [cytosol] + H2O [cytosol] + Calcium [periplasm] => ADP [cytosol] + H+ [cytosol] + Phosphate [cytosol] + Calcium [cytosol]

19. Nitrate transport via ABC system (periplasm), EC 3.6.3.26
   ATP [cytosol] + H2O [cytosol] + Nitrate [periplasm] => ADP [cytosol] + H+ [cytosol] + Phosphate [cytosol] + Nitrate [cytosol]

20. spermidine transport via ABC system (periplasm), EC 3.6.3.31
   ATP [cytosol] + H2O [cytosol] + Spermidine [periplasm] => ADP [cytosol] + H+ [cytosol] + Phosphate [cytosol] + Spermidine [cytosol]

21. H2O transport via diffusion (periplasm)
   H2O [periplasm] <=> H2O [cytosol]

22. L-glutamine transport via ABC system (periplasm), EC 3.6.3.21
   ATP [cytosol] + H2O [cytosol] + L-Glutamine [periplasm] => ADP [cytosol] + H+ [cytosol] + Phosphate [cytosol] + L-Glutamine [cytosol]

23. Cyanate transport via proton symport (periplasm)
   H+ [periplasm] + Cyanate [periplasm] => H+ [cytosol] + Cyanate [cytosol]

Subsystem: Transport, Inner Membrane